NAD metabolism in Streptococcus mutans U2B
Subsystem of AGORA2 Streptococcus mutans U2B, a genome-scale metabolic model of Streptococcus mutans U2B, version 2.01. It holds 14 reactions and 16 genes.

- ATP + NAD+ → ADP + H+ + NADP+ in the cytosol. NAD Kinase (EC 2.7.1.23), encoded by SMU101_RS07240.
- dTTP + NAD+ → dTDP + H+ + NADP+ in the cytosol. NAD kinase (dTTP) (EC 2.7.1.23), encoded by SMU101_RS07240.
- ATP + H+ + NMN → NAD+ + Diphosphate in the cytosol. nicotinamide-nucleotide adenylyltransferase (EC 2.7.7.1, 2.7.7.18), encoded by SMU101_RS01315.
- ADP + H+ + NMN → ATP + N-Ribosylnicotinamide in the cytosol. NMN phosphatase (EC 3.1.3.2), encoded by SMU101_RS07695.
- phosphate + N-Ribosylnicotinamide ⇌ H+ + Nicotinamide + alpha-D-Ribose 1-phosphate in the cytosol. Purine-Nucleoside Phosphorylase (EC 2.4.2.-, 2.4.2.1), encoded by (SMU101_RS02725 or SMU101_RS02715) or SMU101_RS02725 or (WP_002262429.1 or deoD [WP_002263215.1] or WP_002263213.1).
- H2O + Nicotinamide → Nicotinate + Ammonium in the cytosol. nicotinamidase (EC 3.5.1.19), encoded by SMU101_RS01470.
- H+ + Nicotinate + 5-Phospho-alpha-D-ribose 1-diphosphate → Nicotinate D-ribonucleotide + Diphosphate in the cytosol. NAPRTase (EC 2.4.2.11), encoded by SMU101_RS08210 or WP_002262097.1.
- ATP + H+ + Nicotinate D-ribonucleotide → Deamino-NAD+ + Diphosphate in the cytosol. Nicotinate-Nucleotide Adenylyltransferase (EC 2.7.7.1, 2.7.7.18), encoded by 857106.3.1660_4.peg.
- ATP + Deamino-NAD+ + Ammonium → AMP + H+ + NAD+ + Diphosphate in the cytosol. NAD synthase (nh3) (EC 6.3.1.5, 6.3.5.1), encoded by 857106.3.267.peg.
- ATP + Deamino-NAD+ + L-glutamine + H2O → AMP + L-glutamate + H+ + NAD+ + Diphosphate in the cytosol. NAD Synthase (Glutamine-Hydrolysing) (EC 6.3.5.1), encoded by WP_002263132.1.
- 5,6-Dimethylbenzimidazole + Nicotinate D-ribonucleotide → N1-(5-Phospho-alpha-D-ribosyl)-5,6-dimethylbenzimidazole + H+ + Nicotinate in the cytosol. Nicotinate-nucleotide dimethylbenzimidazole phosphoribosyltransferase (EC 2.4.2.21), no gene assigned.
- H+ + Nicotinate + alpha-D-Ribose 1-phosphate ⇌ Nicotinate D-ribonucleoside + phosphate in the cytosol. nucleotide phosphatase (EC 2.4.2.1), encoded by (SMU101_RS02725 or SMU101_RS02715) or (WP_002262429.1 or WP_002263213.1 or deoD [WP_002263215.1]).
- H2O + Nicotinate D-ribonucleotide → Nicotinate D-ribonucleoside + phosphate in the cytosol. Nicotinate D-Ribonucleotide Phosphohydrolase (EC 3.1.3.-, 3.1.3.5), encoded by SMU101_RS02440.
- Hydrogen peroxide + H+ + NADH → 2 H2O + NAD+ in the cytosol. NADH peroxidase, encoded by SMU101_RS07570 or SMU101_RS07570.

Genes: SMU101_RS07240, 857106.3.267.peg, WP_002263132.1, SMU101_RS08210, WP_002262097.1, SMU101_RS01315, SMU101_RS07695, SMU101_RS01470, 857106.3.1660_4.peg, SMU101_RS02725, SMU101_RS02715, WP_002262429.1, WP_002263213.1, deoD, SMU101_RS07570, SMU101_RS02440